THRBIOSYN-GS in an organism or community that the file does not name
Subsystem of gapseq_com (YunliEricHsieh/IMIC), a genome-scale metabolic model of an organism or community that the file does not name. It holds 11 reactions and 13 genes.
The model file names no subsystems; reactions are grouped by the subsystem or pathway that their identifiers have in BiGG, VMH, KEGG or MetaCyc, so a group may be only a fragment of its pathway.

1. ATP:L-aspartate 4-phosphotransferase (MNXR96085_c8)
   L-Aspartate-c0 + ATP-c0 -> 4-Phospho-L-aspartate-c0 + ADP-c0  (c 8)
   Genes: HLX50_20500

2. ATP:L-aspartate 4-phosphotransferase (MNXR96085_c8_r)
   4-Phospho-L-aspartate-c0 + ADP-c0 -> L-Aspartate-c0 + ATP-c0  (c 8)
   Genes: HLX50_01315 or HLX50_08790 or HLX50_21035

3. ATP:L-homoserine O-phosphotransferase (MNXR100737_c8)
   ATP-c0 + L-Homoserine-c0 -> H+-c0 + O-Phospho-L-homoserine-c0 + ADP-c0  (c 8)
   Genes: HLX50_20975

4. O-phospho-L-homoserine phosphate-lyase (adding water;L-threonine-forming) (MNXR104846_c8)
   O-Phospho-L-homoserine-c0 + H2O-c0 -> L-Threonine-c0 + Phosphate-c0  (c 8)
   Genes: (HLX50_04115 or HLX50_09800) and HLX50_04855

5. O-phospho-L-homoserine phosphate-lyase (adding water;L-threonine-forming) (MNXR104846_c8_r)
   L-Threonine-c0 + Phosphate-c0 -> O-Phospho-L-homoserine-c0 + H2O-c0  (c 8)
   Genes: HLX50_10965

6. O-Phospho-4-hydroxy-L-threonine phospho-lyase (adding water) (MNXR95024_c8)
   4-(Phosphonooxy)-threonine-c0 + H2O-c0 -> 4-Hydroxy-L-threonine-c0 + Phosphate-c0  (c 8)
   Genes: HLX50_22270

7. O-Phospho-4-hydroxy-L-threonine phospho-lyase (adding water) (MNXR95024_c8_r)
   4-Hydroxy-L-threonine-c0 + Phosphate-c0 -> 4-(Phosphonooxy)-threonine-c0 + H2O-c0  (c 8)
   Genes: HLX50_04795

8. L-Aspartate-4-semialdehyde:NADP+ oxidoreductase (phosphorylating) (MNXR96039_c8)
   L-Aspartate4-semialdehyde-c0 + NADP-c0 + Phosphate-c0 -> H+-c0 + 4-Phospho-L-aspartate-c0 + NADPH-c0  (c 8)
   Genes: HLX50_12040

9. L-Aspartate-4-semialdehyde:NADP+ oxidoreductase (phosphorylating) (MNXR96039_c8_r)
   H+-c0 + 4-Phospho-L-aspartate-c0 + NADPH-c0 -> L-Aspartate4-semialdehyde-c0 + NADP-c0 + Phosphate-c0  (c 8)

10. L-Homoserine:NAD+ oxidoreductase (MNXR100735_c8)
   H+-c0 + NADH-c0 + L-Aspartate4-semialdehyde-c0 -> L-Homoserine-c0 + NAD-c0  (c 8)

11. L-homoserine:NADP+ oxidoreductase (MNXR100734_c8)
   H+-c0 + L-Aspartate4-semialdehyde-c0 + NADPH-c0 -> L-Homoserine-c0 + NADP-c0  (c 8)
   Genes: HLX50_10805